One subsystem of 91892.16 (emmamglass/PATHGENN), a genome-scale metabolic model of Legionella pneumophila subsp. fraseri: 7 reactions and 10 genes.
The model file names no subsystems; reactions are grouped by the subsystem or pathway that their identifiers have in BiGG, VMH, KEGG or MetaCyc, so a group may be only a fragment of its pathway.
The model names genes by KEGG entries, such as lpn:lpg0783. These are probably homologs, not this organism's own genes.

1. Biotin:CoA ligase (AMP-forming), EC 6.2.1.11, 6.3.4.10, 6.3.4.11
   BIOT + ATP => Biotinyl-5-AMP + PPi  (cytosol)
   Genes: lpn:lpg0783

2. Biotinyl-5'-AMP:apo-[carboxylase] ligase (AMP-forming), EC 6.3.4.10, 6.3.4.11, 6.3.4.15
   Apo-[carboxylase] + Biotinyl-5-AMP <=> Holo-[carboxylase] + AMP + 2 H+  (cytosol)
   Genes: lpn:lpg0783

3. 6-Carboxyhexanoyl-Coa:L-Alanine C-Carboxyhexanoyltransferase (Decarboxylating), EC 2.3.1.47
   Pimeloyl-CoA + L-Alanine + H+ <=> 8-Amino-7-oxononanoate + CoA + CO2  (cytosol)
   Genes: bmar:HF888_14295 or lph:LPV_1599

4. 7,8-diaminonanoate transaminase, EC 2.6.1.62
   S-Adenosyl-L-methionine + 8-Amino-7-oxononanoate <=> S-Adenosyl-4-methylthio-2-oxobutanoate + 7-8-Diaminononanoate  (cytosol)
   Genes: lpc:LPC_0885

5. 7,8-Diaminononanoate:carbon-dioxide cyclo-ligase, EC 6.3.3.3
   7-8-Diaminononanoate + ATP + CO2 => Dethiobiotin + ADP + Phosphate + 3 H+  (cytosol)
   Genes: lpc:LPC_0889 or sgl:SG1466

6. S-Adenosyl-L-Methionine:Malonyl-Coa O-Methyltransferase, EC 2.1.1.197
   S-Adenosyl-L-methionine + Malonyl-CoA <=> Malonyl-CoA methyl ester + S-Adenosyl-homocysteine  (cytosol)
   Genes: gpb:HDN1F_04120 or tci:A7K98_06405 or lpf:lpl2251

7. Pimelyl-[Acyl-Carrier Protein] Methyl Ester Hydrolase, EC 3.1.1.85
   O-[S-(6-methoxycarbonylhexanoyl)pantetheine-4'-phosphoryl]-L-serine(1-) residue + H2O <=> 7-Hydroxy-7-oxoheptanoyl-[acyl-carrier protein] + Methanol  (cytosol)
   Genes: lpo:LPO_1474

Genes: lpn:lpg0783, bmar:HF888_14295, lph:LPV_1599, gpb:HDN1F_04120, tci:A7K98_06405, lpf:lpl2251, lpc:LPC_0889, sgl:SG1466, lpo:LPO_1474, lpc:LPC_0885

Subsystem: Biotin metabolism